Transport in Campylobacter jejuni subsp. doylei
Subsystem of 32021.6 (emmamglass/PATHGENN), a genome-scale metabolic model of Campylobacter jejuni subsp. doylei. It holds 45 reactions.
The model file names no subsystems; reactions are grouped by the subsystem or pathway that their identifiers have in BiGG, VMH, KEGG or MetaCyc, so a group may be only a fragment of its pathway.

1. Chloride/Proton Antiport
   2 Cl- [extracellular] + H+ [extracellular] <=> 2 Cl- [cytosol] + H+ [cytosol]

2. Cotransport of L-phenylalanine and H+
   2 L-Phenylalanine [extracellular] + 2 H+ [extracellular] <=> 2 L-Phenylalanine [cytosol] + 2 H+ [cytosol]

3. deoxyuridine transport via diffusion (extracellular to periplasm)
   Deoxyuridine [extracellular] <=> Deoxyuridine [cytosol]

4. ATP phosphohydrolase (polar-amino-acid-importing), EC 3.6.3.21
   H2O [extracellular] + L-Tyrosine [extracellular] + ATP [cytosol] => ADP [cytosol] + Phosphate [cytosol] + H+ [cytosol] + L-Tyrosine [cytosol]

5. Sulfite Reductase (methylmenaquinone)
   Sulfite [extracellular] + 3 methymenaquinol 7 [extracellular] <=> 3 methylmenaquinone 7 [cytosol] + 3 H2O [cytosol] + H2S [cytosol]

6. Tetrathionate Reductase
   Tetrathionate [extracellular] + methymenaquinol 7 [extracellular] <=> 2 H2S2O3 [cytosol] + methylmenaquinone 7 [cytosol]

7. Nonpolar-Amino-Acid-Transporting Atpase, EC 3.6.3.22
   L-Proline [extracellular] + H2O [extracellular] + ATP [cytosol] => ADP [cytosol] + Phosphate [cytosol] + H+ [cytosol] + L-Proline [cytosol]

8. Mg2+-Importing Atpase, EC 3.6.3.2, 7.2.2.m
   Mg [extracellular] + H2O [extracellular] + ATP [cytosol] => ADP [cytosol] + Phosphate [cytosol] + H+ [cytosol] + Mg [cytosol]

9. Phosphate-Transporting Atpase, EC 3.6.3.27, 3.A.1.7.-, 7.3.2.1
   Phosphate [extracellular] + H2O [extracellular] + ATP [cytosol] => ADP [cytosol] + 2 Phosphate [cytosol] + H+ [cytosol]

10. sulfate transport exchange via proton symport
   H+ [extracellular] + Sulfite [extracellular] <=> H+ [cytosol] + Sulfite [cytosol]

11. TRANS-RXN-227.cm
   Citrulline [extracellular] <=> Citrulline [cytosol]

12. Riboflavin permease
   Riboflavin [extracellular] <=> Riboflavin [cytosol]

13. Cotransport of L-methionine and H+
   2 L-Methionine [extracellular] + 2 H+ [extracellular] <=> 2 L-Methionine [cytosol] + 2 H+ [cytosol]

14. Cotransport of L-alanine and H+
   2 L-Alanine [extracellular] + 2 H+ [extracellular] <=> 2 L-Alanine [cytosol] + 2 H+ [cytosol]

15. Light_rxn_1
   2 NADPH [cytosol] + O2 [cytosol] + 14 H+ [cytosol] => 2 H2O [extracellular] + 2 NADP [cytosol] + 12 H+ [extracellular]

16. guanosine transport via diffusion (extracellular to periplasm)
   Guanosine [extracellular] <=> Guanosine [cytosol]

17. Cotransport of L-cysteine and H+
   2 L-Cysteine [extracellular] + 2 H+ [extracellular] <=> 2 H+ [cytosol] + 2 L-Cysteine [cytosol]

18. Folate Transport (Plasma Membrane)
   Folate [extracellular] <=> Folate [cytosol]

19. Rxnbwi-115367.Ce
   Co2+ [extracellular] + H2O [extracellular] + ATP [cytosol] <=> ADP [cytosol] + Phosphate [cytosol] + H+ [cytosol] + Co2+ [cytosol]

20. Nicotinamide Transport
   Nicotinamide [extracellular] <=> Nicotinamide [cytosol]

21. Nitrogen exchange, diffusion
   N2 [extracellular] <=> N2 [cytosol]

22. calcium efflux  via ABC system, EC 3.6.3.-, 3.6.3.8, 7.2.2.h
   H2O [extracellular] + ATP [cytosol] + Ca2+ [extracellular] <=> Ca2+ [cytosol] + ADP [cytosol] + Phosphate [cytosol] + H+ [cytosol]

23. L-asparagine transport via ABC system (periplasm), EC 3.6.3.21
   H2O [extracellular] + ATP [cytosol] + L-Asparagine [extracellular] => ADP [cytosol] + Phosphate [cytosol] + H+ [cytosol] + L-Asparagine [cytosol]

24. Light_rxn_2
   3 ADP [cytosol] + 3 Phosphate [extracellular] + 14 H+ [extracellular] <=> 3 H2O [cytosol] + 3 ATP [cytosol] + 11 H+ [cytosol]

25. JM_Cre_733
   Oxaloacetate [extracellular] + H+ [extracellular] + Citrate [extracellular] <=> Oxaloacetate [cytosol] + H+ [cytosol] + Citrate [cytosol]

26. Biotin ABC transporter
   BIOT [extracellular] + H2O [extracellular] + ATP [cytosol] => ADP [cytosol] + Phosphate [cytosol] + H+ [cytosol] + BIOT [cytosol]

27. Cotransport of L-histidine and H+
   2 H+ [extracellular] + 2 L-Histidine [extracellular] <=> 2 H+ [cytosol] + 2 L-Histidine [cytosol]

28. Abc-Type Manganese Permease Complex, EC 3.6.3.35, 3.A.1.15.-, 7.2.2.c
   Mn2+ [extracellular] + H2O [extracellular] + ATP [cytosol] <=> Mn2+ [cytosol] + ADP [cytosol] + Phosphate [cytosol] + H+ [cytosol]

29. Nonpolar-Amino-Acid-Transporting Atpase, EC 3.6.3.22
   L-Valine [extracellular] + H2O [extracellular] + ATP [cytosol] => ADP [cytosol] + Phosphate [cytosol] + H+ [cytosol] + L-Valine [cytosol]

30. Cotransport of L-leucine and H+
   2 H+ [extracellular] + 2 L-Leucine [extracellular] <=> 2 H+ [cytosol] + 2 L-Leucine [cytosol]

31. thiamine transport via ABC system (periplasm), EC 7.6.2.p
   H2O [extracellular] + ATP [cytosol] + Thiamin [extracellular] => ADP [cytosol] + Phosphate [cytosol] + H+ [cytosol] + Thiamin [cytosol]

32. deoxyadenosine transport via diffusion (extracellular to periplasm)
   Deoxyadenosine [extracellular] <=> Deoxyadenosine [cytosol]

33. TRANS-RXN0-205.cp
   Pyridoxol [extracellular] <=> Pyridoxol [cytosol]

34. Nonpolar-Amino-Acid-Transporting Atpase, EC 3.6.3.22
   H2O [extracellular] + ATP [cytosol] + L-Tryptophan [extracellular] => ADP [cytosol] + Phosphate [cytosol] + L-Tryptophan [cytosol] + H+ [cytosol]

35. Pantothenate transport via diffusion (extracellular to periplasm)
   PAN [extracellular] <=> PAN [cytosol]

36. Oxaloacetate Decarboxylase (na pump)
   Oxaloacetate [extracellular] + H+ [extracellular] + 2 Na+ [extracellular] <=> CO2 [cytosol] + Pyruvate [cytosol] + 2 Na+ [cytosol]

37. Fructose transport via PEP:Pyr PTS (f6p generating) (periplasm)
   Phosphoenolpyruvate [cytosol] + D-Fructose [extracellular] => Pyruvate [cytosol] + D-fructose-6-phosphate [cytosol]

38. L-threonine transport via diffusion (extracellular to periplasm)
   L-Threonine [extracellular] <=> L-Threonine [cytosol]

39. Cotransport of L-glycine and H+
   2 Glycine [extracellular] + 2 H+ [extracellular] <=> 2 Glycine [cytosol] + 2 H+ [cytosol]

40. D-Glucose Transport Via Pep:Pyr Pts
   D-Glucose [extracellular] + Phosphoenolpyruvate [cytosol] => Pyruvate [cytosol] + D-glucose-6-phosphate [cytosol]

41. sodium independent glutamine/arginine exchange
   L-Arginine [extracellular] + L-Glutamine [extracellular] <=> L-Arginine [cytosol] + L-Glutamine [cytosol]

42. aspartate-glutamate peroxisomal shuttle
   L-Glutamate [extracellular] + L-Aspartate [extracellular] <=> L-Glutamate [cytosol] + L-Aspartate [cytosol]

43. L-Lysine Transport Out Via Proton Antiport Reversible
   L-Lysine [extracellular] + H+ [extracellular] <=> L-Lysine [cytosol] + H+ [cytosol]

44. Nonpolar-Amino-Acid-Transporting Atpase, EC 3.6.3.22
   L-Isoleucine [extracellular] + H2O [extracellular] + ATP [cytosol] => ADP [cytosol] + Phosphate [cytosol] + H+ [cytosol] + L-Isoleucine [cytosol]

45. Cotransport of L-serine and H+
   2 L-Serine [extracellular] + 2 H+ [extracellular] <=> 2 L-Serine [cytosol] + 2 H+ [cytosol]